# Phospholipase A2 (gene PLA2G1B, UniProt P04054, HMDBP00061, locus 12q23-q24.1); also called Group IB phospholipase A2, Phosphatidylcholine 2-acylhydrolase 1B (part 1 of 11)

Organism: Homo sapiens
EC: 3.1.1.4
Location: Secreted
General function: Involved in phospholipase A2 activity
Specific function: PA2 catalyzes the calcium-dependent hydrolysis of the 2-acyl groups in 3-sn-phosphoglycerides.
Domains: Phospholip_A2_1 (PF00068)

## Reactions
Phosphatidylcholine + Water = 1-acylglycerophosphocholine + a carboxylate (experimental data)
Phosphatidylcholine + Water = 1-Acyl-sn-glycero-3-phosphocholine + Fatty acid (experimental data; R01315)
Phosphatidylcholine + Water = 1-Acyl-sn-glycero-3-phosphocholine + Arachidonic acid (experimental data; R01317)
Phosphatidylethanolamine + Water = 1-Acyl-sn-glycero-3-phosphoethanolamine + Fatty acid (experimental data; R02053)
Phosphatidylcholine + Water = 1-Acyl-sn-glycero-3-phosphocholine + Linoleic acid (experimental data; R07064)
O-1-Alk-1-enyl-2-acyl-sn-glycero-3-phosphoethanolamine + Water = 1-(1-Alkenyl)-sn-glycero-3-phosphoethanolamine + Carboxylate (experimental data; R07379)
1-Radyl-2-acyl-sn-glycero-3-phosphocholine + Water = 1-Organyl-2-lyso-sn-glycero-3-phosphocholine + Carboxylate (experimental data; R07387)
Phosphatidylcholine + Water = 1-Acyl-sn-glycero-3-phosphocholine + alpha-Linolenic acid (experimental data; R07859)

## Associated metabolites
PC(16:0/16:0); PC(18:1(9Z)/18:1(9Z)); PC(14:0/14:0); PC(14:0/14:1(9Z)); PC(14:0/15:0); PC(14:0/16:0); PC(14:0/16:1(9Z)); PC(14:0/18:0); PC(14:0/18:1(11Z)); PC(14:0/18:1(9Z)); PC(14:0/18:2(9Z,12Z)); PC(14:0/18:3(6Z,9Z,12Z)); PC(14:0/18:3(9Z,12Z,15Z)); PC(14:0/18:4(6Z,9Z,12Z,15Z)); PC(14:0/20:0); PC(14:0/20:1(11Z)); PC(14:0/20:2(11Z,14Z)); PC(14:0/20:3(5Z,8Z,11Z)); PC(14:0/20:3(8Z,11Z,14Z)); PC(14:0/20:4(5Z,8Z,11Z,14Z)); PC(14:0/20:4(8Z,11Z,14Z,17Z)); PC(14:0/20:5(5Z,8Z,11Z,14Z,17Z)); PC(14:0/22:0); PC(14:0/22:1(13Z)); PC(14:0/22:2(13Z,16Z)); PC(14:0/22:4(7Z,10Z,13Z,16Z)); PC(14:0/22:5(4Z,7Z,10Z,13Z,16Z)); PC(14:0/22:5(7Z,10Z,13Z,16Z,19Z)); PC(14:0/22:6(4Z,7Z,10Z,13Z,16Z,19Z)); PC(14:0/24:0); PC(14:0/24:1(15Z)); PC(14:0/P-16:0); PC(14:0/P-18:0); PC(14:0/P-18:1(11Z)); PC(14:0/P-18:1(9Z)); PC(14:1(9Z)/14:0); PC(14:1(9Z)/14:1(9Z)); PC(14:1(9Z)/15:0); PC(14:1(9Z)/16:0); PC(14:1(9Z)/16:1(9Z)); PC(14:1(9Z)/18:0); PC(14:1(9Z)/18:1(11Z)); PC(14:1(9Z)/18:1(9Z)); PC(14:1(9Z)/18:2(9Z,12Z)); PC(14:1(9Z)/18:3(6Z,9Z,12Z)); PC(14:1(9Z)/18:3(9Z,12Z,15Z)); PC(14:1(9Z)/18:4(6Z,9Z,12Z,15Z)); PC(14:1(9Z)/20:0); PC(14:1(9Z)/20:1(11Z)); PC(14:1(9Z)/20:2(11Z,14Z)); PC(14:1(9Z)/20:3(5Z,8Z,11Z)); PC(14:1(9Z)/20:3(8Z,11Z,14Z)); PC(14:1(9Z)/20:4(5Z,8Z,11Z,14Z)); PC(14:1(9Z)/20:4(8Z,11Z,14Z,17Z)); PC(14:1(9Z)/20:5(5Z,8Z,11Z,14Z,17Z)); PC(14:1(9Z)/22:0); PC(14:1(9Z)/22:1(13Z)); PC(14:1(9Z)/22:2(13Z,16Z)); PC(14:1(9Z)/22:4(7Z,10Z,13Z,16Z)); PC(14:1(9Z)/22:5(4Z,7Z,10Z,13Z,16Z)); PC(14:1(9Z)/22:5(7Z,10Z,13Z,16Z,19Z)); PC(14:1(9Z)/22:6(4Z,7Z,10Z,13Z,16Z,19Z)); PC(14:1(9Z)/24:0); PC(14:1(9Z)/24:1(15Z)); PC(14:1(9Z)/P-16:0); PC(14:1(9Z)/P-18:0); PC(14:1(9Z)/P-18:1(11Z)); PC(14:1(9Z)/P-18:1(9Z)); PC(15:0/14:0); PC(15:0/14:1(9Z)); PC(15:0/15:0); PC(15:0/16:0); PC(15:0/16:1(9Z)); PC(15:0/18:0); PC(15:0/18:1(11Z)); PC(15:0/18:1(9Z)); PC(15:0/18:2(9Z,12Z)); PC(15:0/18:3(6Z,9Z,12Z)); PC(15:0/18:3(9Z,12Z,15Z)); PC(15:0/18:4(6Z,9Z,12Z,15Z)); PC(15:0/20:0); PC(15:0/20:1(11Z)); PC(15:0/20:2(11Z,14Z)); PC(15:0/20:3(5Z,8Z,11Z)); PC(15:0/20:3(8Z,11Z,14Z)); PC(15:0/20:4(5Z,8Z,11Z,14Z)); PC(15:0/20:4(8Z,11Z,14Z,17Z)); PC(15:0/20:5(5Z,8Z,11Z,14Z,17Z)); PC(15:0/22:1(13Z)); PC(15:0/22:0); PC(15:0/22:2(13Z,16Z)); PC(15:0/22:4(7Z,10Z,13Z,16Z)); PC(15:0/22:5(4Z,7Z,10Z,13Z,16Z)); PC(15:0/22:5(7Z,10Z,13Z,16Z,19Z)); PC(15:0/22:6(4Z,7Z,10Z,13Z,16Z,19Z)); PC(15:0/24:0); PC(15:0/24:1(15Z)); PC(15:0/P-16:0); PC(15:0/P-18:0); PC(15:0/P-18:1(11Z)); PC(15:0/P-18:1(9Z)); PC(16:0/14:0); PC(16:0/14:1(9Z)); PC(16:0/15:0); PC(16:0/16:1(9Z)); PC(16:0/18:0); PC(16:0/18:1(11Z)); PC(16:0/18:1(9Z)); PC(16:0/18:2(9Z,12Z)); PC(16:0/18:3(6Z,9Z,12Z)); PC(16:0/18:3(9Z,12Z,15Z)); PC(16:0/18:4(6Z,9Z,12Z,15Z)); PC(16:0/20:0); PC(16:0/20:1(11Z)); PC(16:0/20:2(11Z,14Z)); PC(16:0/20:3(5Z,8Z,11Z)); PC(16:0/20:3(8Z,11Z,14Z)); PC(16:0/20:4(5Z,8Z,11Z,14Z)); PC(16:0/20:4(8Z,11Z,14Z,17Z)); PC(16:0/20:5(5Z,8Z,11Z,14Z,17Z)); PC(16:0/22:0); PC(16:0/22:1(13Z)); PC(16:0/22:2(13Z,16Z)); PC(16:0/22:4(7Z,10Z,13Z,16Z)); PC(16:0/22:5(4Z,7Z,10Z,13Z,16Z)); PC(16:0/22:5(7Z,10Z,13Z,16Z,19Z)); PC(16:0/22:6(4Z,7Z,10Z,13Z,16Z,19Z)); PC(16:0/24:0); PC(16:0/24:1(15Z)); PC(16:0/P-16:0); PC(16:0/P-18:0); PC(16:0/P-18:1(11Z)); PC(16:0/P-18:1(9Z)); PC(16:1(9Z)/14:0); PC(16:1(9Z)/14:1(9Z)); PC(16:1(9Z)/15:0); PC(16:1(9Z)/16:0); PC(16:1(9Z)/16:1(9Z)); PC(16:1(9Z)/18:0); PC(16:1(9Z)/18:1(11Z)); PC(16:1(9Z)/18:1(9Z)); PC(16:1(9Z)/18:2(9Z,12Z)); PC(16:1(9Z)/18:3(6Z,9Z,12Z)); PC(16:1(9Z)/18:3(9Z,12Z,15Z)); PC(16:1(9Z)/18:4(6Z,9Z,12Z,15Z)); PC(16:1(9Z)/20:0); PC(16:1(9Z)/20:1(11Z)); PC(16:1(9Z)/20:2(11Z,14Z)); PC(16:1(9Z)/20:3(5Z,8Z,11Z)); PC(16:1(9Z)/20:3(8Z,11Z,14Z)); PC(16:1(9Z)/20:4(5Z,8Z,11Z,14Z)); PC(16:1(9Z)/20:4(8Z,11Z,14Z,17Z)); PC(16:1(9Z)/20:5(5Z,8Z,11Z,14Z,17Z)); PC(16:1(9Z)/22:0); PC(16:1(9Z)/22:1(13Z)); PC(16:1(9Z)/22:2(13Z,16Z)); PC(16:1(9Z)/22:4(7Z,10Z,13Z,16Z)); PC(16:1(9Z)/22:5(4Z,7Z,10Z,13Z,16Z)); PC(16:1(9Z)/22:6(4Z,7Z,10Z,13Z,16Z,19Z)); PC(16:1(9Z)/22:5(7Z,10Z,13Z,16Z,19Z)); PC(16:1(9Z)/24:0); PC(16:1(9Z)/24:1(15Z)); PC(16:1(9Z)/P-16:0); PC(16:1(9Z)/P-18:0); PC(16:1(9Z)/P-18:1(11Z)); PC(16:1(9Z)/P-18:1(9Z)); PC(18:0/14:0); PC(18:0/14:1(9Z)); PC(18:0/15:0); PC(18:0/16:0); PC(18:0/16:1(9Z)); PC(18:0/18:0); PC(18:0/18:1(11Z)); PC(18:0/18:1(9Z)); PC(18:0/18:2(9Z,12Z)); PC(18:0/18:3(6Z,9Z,12Z)); PC(18:0/18:3(9Z,12Z,15Z)); PC(18:0/18:4(6Z,9Z,12Z,15Z)); PC(18:0/20:0); PC(18:0/20:1(11Z)); PC(18:0/20:2(11Z,14Z)); PC(18:0/20:3(5Z,8Z,11Z)); PC(18:0/20:3(8Z,11Z,14Z)); PC(18:0/20:4(5Z,8Z,11Z,14Z)); PC(18:0/20:4(8Z,11Z,14Z,17Z)); PC(18:0/20:5(5Z,8Z,11Z,14Z,17Z)); PC(18:0/22:0); PC(18:0/22:1(13Z)); PC(18:0/22:2(13Z,16Z)); PC(18:0/22:4(7Z,10Z,13Z,16Z)); PC(18:0/22:5(4Z,7Z,10Z,13Z,16Z)); PC(18:0/22:5(7Z,10Z,13Z,16Z,19Z)); PC(18:0/22:6(4Z,7Z,10Z,13Z,16Z,19Z)); PC(18:0/24:0); PC(18:0/24:1(15Z)); PC(18:0/P-16:0); PC(18:0/P-18:0); PC(18:0/P-18:1(11Z)); PC(18:0/P-18:1(9Z)); PC(18:1(11Z)/14:0); PC(18:1(11Z)/14:1(9Z)); PC(18:1(11Z)/15:0); PC(18:1(11Z)/16:0); PC(18:1(11Z)/16:1(9Z)); PC(18:1(11Z)/18:0); PC(18:1(11Z)/18:1(11Z)); PC(18:1(11Z)/18:1(9Z)); PC(18:1(11Z)/18:2(9Z,12Z)); PC(18:1(11Z)/18:3(6Z,9Z,12Z)); PC(18:1(11Z)/18:3(9Z,12Z,15Z)); PC(18:1(11Z)/18:4(6Z,9Z,12Z,15Z)); PC(18:1(11Z)/20:0); PC(18:1(11Z)/20:1(11Z)); PC(18:1(11Z)/20:2(11Z,14Z)); PC(18:1(11Z)/20:3(5Z,8Z,11Z)); PC(18:1(11Z)/20:3(8Z,11Z,14Z)); PC(18:1(11Z)/20:4(5Z,8Z,11Z,14Z)); PC(18:1(11Z)/20:4(8Z,11Z,14Z,17Z)); PC(18:1(11Z)/20:5(5Z,8Z,11Z,14Z,17Z)); PC(18:1(11Z)/22:0); PC(18:1(11Z)/22:1(13Z)); PC(18:1(11Z)/22:2(13Z,16Z)); PC(18:1(11Z)/22:4(7Z,10Z,13Z,16Z)); PC(18:1(11Z)/22:5(4Z,7Z,10Z,13Z,16Z)); PC(18:1(11Z)/22:5(7Z,10Z,13Z,16Z,19Z)); PC(18:1(11Z)/22:6(4Z,7Z,10Z,13Z,16Z,19Z)); PC(18:1(11Z)/24:0); PC(18:1(11Z)/24:1(15Z)); PC(18:1(11Z)/P-16:0); PC(18:1(11Z)/P-18:0); PC(18:1(11Z)/P-18:1(11Z)); PC(18:1(11Z)/P-18:1(9Z)); PC(18:1(9Z)/14:0); PC(18:1(9Z)/14:1(9Z)); PC(18:1(9Z)/15:0); PC(18:1(9Z)/16:0); PC(18:1(9Z)/16:1(9Z)); PC(18:1(9Z)/18:0); PC(18:1(9Z)/18:1(11Z)); PC(18:1(9Z)/18:2(9Z,12Z)); PC(18:1(9Z)/18:3(6Z,9Z,12Z)); PC(18:1(9Z)/18:3(9Z,12Z,15Z)); PC(18:1(9Z)/18:4(6Z,9Z,12Z,15Z)); PC(18:1(9Z)/20:0); PC(18:1(9Z)/20:1(11Z)); PC(18:1(9Z)/20:2(11Z,14Z)); PC(18:1(9Z)/20:3(5Z,8Z,11Z)); PC(18:1(9Z)/20:3(8Z,11Z,14Z)); PC(18:1(9Z)/20:4(5Z,8Z,11Z,14Z)); PC(18:1(9Z)/20:4(8Z,11Z,14Z,17Z)); PC(18:1(9Z)/20:5(5Z,8Z,11Z,14Z,17Z)); PC(18:1(9Z)/22:0); PC(18:1(9Z)/22:1(13Z)); PC(18:1(9Z)/22:2(13Z,16Z)); PC(18:1(9Z)/22:4(7Z,10Z,13Z,16Z)); PC(18:1(9Z)/22:5(4Z,7Z,10Z,13Z,16Z)); PC(18:1(9Z)/22:5(7Z,10Z,13Z,16Z,19Z)); PC(18:1(9Z)/22:6(4Z,7Z,10Z,13Z,16Z,19Z)); PC(18:1(9Z)/24:0); PC(18:1(9Z)/24:1(15Z)); PC(18:1(9Z)/P-16:0); PC(18:1(9Z)/P-18:0); PC(18:1(9Z)/P-18:1(11Z)); PC(18:1(9Z)/P-18:1(9Z)); PC(18:2(9Z,12Z)/14:0); PC(18:2(9Z,12Z)/14:1(9Z)); PC(18:2(9Z,12Z)/15:0); PC(18:2(9Z,12Z)/16:0); PC(18:2(9Z,12Z)/16:1(9Z)); PC(18:2(9Z,12Z)/18:0); PC(18:2(9Z,12Z)/18:1(11Z)); PC(18:2(9Z,12Z)/18:1(9Z)); PC(18:2(9Z,12Z)/18:2(9Z,12Z)); PC(18:2(9Z,12Z)/20:3(5Z,8Z,11Z)); PC(18:2(9Z,12Z)/18:3(6Z,9Z,12Z)); PC(18:2(9Z,12Z)/18:3(9Z,12Z,15Z)); PC(18:2(9Z,12Z)/18:4(6Z,9Z,12Z,15Z)); PC(18:2(9Z,12Z)/20:0); PC(18:2(9Z,12Z)/20:1(11Z)); PC(18:2(9Z,12Z)/20:2(11Z,14Z)); PC(18:2(9Z,12Z)/20:3(8Z,11Z,14Z)); PC(18:2(9Z,12Z)/20:4(5Z,8Z,11Z,14Z)); PC(18:2(9Z,12Z)/20:4(8Z,11Z,14Z,17Z)); PC(18:2(9Z,12Z)/20:5(5Z,8Z,11Z,14Z,17Z)); PC(18:2(9Z,12Z)/22:0); PC(18:2(9Z,12Z)/22:1(13Z)); PC(18:2(9Z,12Z)/22:2(13Z,16Z)); PC(18:2(9Z,12Z)/22:4(7Z,10Z,13Z,16Z)); PC(18:2(9Z,12Z)/22:5(4Z,7Z,10Z,13Z,16Z)); PC(18:2(9Z,12Z)/22:5(7Z,10Z,13Z,16Z,19Z)); PC(18:2(9Z,12Z)/22:6(4Z,7Z,10Z,13Z,16Z,19Z)); PC(18:2(9Z,12Z)/24:0); PC(18:2(9Z,12Z)/24:1(15Z)); PC(18:2(9Z,12Z)/P-16:0); PC(18:2(9Z,12Z)/P-18:0); PC(18:2(9Z,12Z)/P-18:1(11Z)); PC(18:2(9Z,12Z)/P-18:1(9Z)); PC(18:3(6Z,9Z,12Z)/14:0); PC(18:3(6Z,9Z,12Z)/14:1(9Z)); PC(18:3(6Z,9Z,12Z)/15:0); PC(18:3(6Z,9Z,12Z)/16:0); PC(18:3(6Z,9Z,12Z)/16:1(9Z)); PC(18:3(6Z,9Z,12Z)/18:0); PC(18:3(6Z,9Z,12Z)/18:1(11Z)); PC(18:3(6Z,9Z,12Z)/18:1(9Z)); PC(18:3(6Z,9Z,12Z)/18:2(9Z,12Z)); PC(18:3(6Z,9Z,12Z)/18:3(6Z,9Z,12Z)); PC(18:3(6Z,9Z,12Z)/18:3(9Z,12Z,15Z)); PC(18:3(6Z,9Z,12Z)/18:4(6Z,9Z,12Z,15Z)); PC(18:3(6Z,9Z,12Z)/20:0); PC(18:3(6Z,9Z,12Z)/20:1(11Z)); PC(18:3(6Z,9Z,12Z)/20:2(11Z,14Z)); PC(18:3(6Z,9Z,12Z)/20:3(5Z,8Z,11Z)); PC(18:3(6Z,9Z,12Z)/20:3(8Z,11Z,14Z)); PC(18:3(6Z,9Z,12Z)/20:4(5Z,8Z,11Z,14Z)); PC(18:3(6Z,9Z,12Z)/20:4(8Z,11Z,14Z,17Z)); PC(18:3(6Z,9Z,12Z)/20:5(5Z,8Z,11Z,14Z,17Z)); PC(18:3(6Z,9Z,12Z)/22:0); PC(18:3(6Z,9Z,12Z)/22:1(13Z)); PC(18:3(6Z,9Z,12Z)/22:2(13Z,16Z)); PC(18:3(6Z,9Z,12Z)/22:4(7Z,10Z,13Z,16Z)); PC(18:3(6Z,9Z,12Z)/22:5(4Z,7Z,10Z,13Z,16Z)); PC(18:3(6Z,9Z,12Z)/22:5(7Z,10Z,13Z,16Z,19Z)); PC(18:3(6Z,9Z,12Z)/22:6(4Z,7Z,10Z,13Z,16Z,19Z)); PC(18:3(6Z,9Z,12Z)/24:0); PC(18:3(6Z,9Z,12Z)/24:1(15Z)); PC(18:3(6Z,9Z,12Z)/P-16:0); PC(18:3(6Z,9Z,12Z)/P-18:0); PC(18:3(6Z,9Z,12Z)/P-18:1(11Z)); PC(18:3(6Z,9Z,12Z)/P-18:1(9Z)); PC(18:3(9Z,12Z,15Z)/14:0); PC(18:3(9Z,12Z,15Z)/14:1(9Z)); PC(18:3(9Z,12Z,15Z)/15:0); PC(18:3(9Z,12Z,15Z)/16:0); PC(18:3(9Z,12Z,15Z)/16:1(9Z)); PC(18:3(9Z,12Z,15Z)/18:0); PC(18:3(9Z,12Z,15Z)/18:1(11Z)); PC(18:3(9Z,12Z,15Z)/18:1(9Z)); PC(18:3(9Z,12Z,15Z)/18:2(9Z,12Z)); PC(18:3(9Z,12Z,15Z)/18:3(6Z,9Z,12Z)); PC(18:3(9Z,12Z,15Z)/18:3(9Z,12Z,15Z)); PC(18:3(9Z,12Z,15Z)/18:4(6Z,9Z,12Z,15Z)); PC(18:3(9Z,12Z,15Z)/20:0); PC(18:3(9Z,12Z,15Z)/20:1(11Z)); PC(18:3(9Z,12Z,15Z)/20:2(11Z,14Z)); PC(18:3(9Z,12Z,15Z)/20:3(5Z,8Z,11Z)); PC(18:3(9Z,12Z,15Z)/20:3(8Z,11Z,14Z)); PC(18:3(9Z,12Z,15Z)/20:4(5Z,8Z,11Z,14Z)); PC(18:3(9Z,12Z,15Z)/20:4(8Z,11Z,14Z,17Z)); PC(18:3(9Z,12Z,15Z)/20:5(5Z,8Z,11Z,14Z,17Z)); PC(18:3(9Z,12Z,15Z)/22:0); PC(18:3(9Z,12Z,15Z)/22:1(13Z)); PC(18:3(9Z,12Z,15Z)/22:2(13Z,16Z)); PC(18:3(9Z,12Z,15Z)/22:4(7Z,10Z,13Z,16Z)); PC(18:3(9Z,12Z,15Z)/22:5(4Z,7Z,10Z,13Z,16Z)); PC(18:3(9Z,12Z,15Z)/22:5(7Z,10Z,13Z,16Z,19Z)); PC(18:3(9Z,12Z,15Z)/22:6(4Z,7Z,10Z,13Z,16Z,19Z)); PC(18:3(9Z,12Z,15Z)/24:0); PC(18:3(9Z,12Z,15Z)/24:1(15Z)); PC(18:3(9Z,12Z,15Z)/P-16:0); PC(18:3(9Z,12Z,15Z)/P-18:0); PC(18:3(9Z,12Z,15Z)/P-18:1(11Z)); PC(18:3(9Z,12Z,15Z)/P-18:1(9Z)); PC(18:4(6Z,9Z,12Z,15Z)/14:0); PC(18:4(6Z,9Z,12Z,15Z)/14:1(9Z)); PC(18:4(6Z,9Z,12Z,15Z)/15:0); PC(18:4(6Z,9Z,12Z,15Z)/16:0); PC(18:4(6Z,9Z,12Z,15Z)/16:1(9Z)); PC(18:4(6Z,9Z,12Z,15Z)/18:0); PC(18:4(6Z,9Z,12Z,15Z)/18:1(11Z)); PC(18:4(6Z,9Z,12Z,15Z)/18:1(9Z)); PC(18:4(6Z,9Z,12Z,15Z)/18:2(9Z,12Z)); PC(18:4(6Z,9Z,12Z,15Z)/18:3(6Z,9Z,12Z)); PC(18:4(6Z,9Z,12Z,15Z)/18:3(9Z,12Z,15Z)); PC(18:4(6Z,9Z,12Z,15Z)/18:4(6Z,9Z,12Z,15Z)); PC(18:4(6Z,9Z,12Z,15Z)/20:0); PC(18:4(6Z,9Z,12Z,15Z)/20:1(11Z)); PC(18:4(6Z,9Z,12Z,15Z)/20:2(11Z,14Z)); PC(18:4(6Z,9Z,12Z,15Z)/20:3(5Z,8Z,11Z)); PC(18:4(6Z,9Z,12Z,15Z)/20:3(8Z,11Z,14Z)); PC(18:4(6Z,9Z,12Z,15Z)/20:4(5Z,8Z,11Z,14Z)); PC(18:4(6Z,9Z,12Z,15Z)/20:4(8Z,11Z,14Z,17Z)); PC(18:4(6Z,9Z,12Z,15Z)/20:5(5Z,8Z,11Z,14Z,17Z)); PC(18:4(6Z,9Z,12Z,15Z)/22:0); PC(18:4(6Z,9Z,12Z,15Z)/22:1(13Z)); PC(18:4(6Z,9Z,12Z,15Z)/22:2(13Z,16Z)); PC(18:4(6Z,9Z,12Z,15Z)/22:4(7Z,10Z,13Z,16Z)); PC(18:4(6Z,9Z,12Z,15Z)/22:5(4Z,7Z,10Z,13Z,16Z)); PC(18:4(6Z,9Z,12Z,15Z)/22:5(7Z,10Z,13Z,16Z,19Z)); PC(18:4(6Z,9Z,12Z,15Z)/22:6(4Z,7Z,10Z,13Z,16Z,19Z)); PC(18:4(6Z,9Z,12Z,15Z)/24:0); PC(18:4(6Z,9Z,12Z,15Z)/24:1(15Z)); PC(18:4(6Z,9Z,12Z,15Z)/P-16:0); PC(18:4(6Z,9Z,12Z,15Z)/P-18:0); PC(18:4(6Z,9Z,12Z,15Z)/P-18:1(11Z)); PC(18:4(6Z,9Z,12Z,15Z)/P-18:1(9Z)); PC(20:0/14:0); PC(20:0/14:1(9Z)); PC(20:0/15:0); PC(20:0/16:0); PC(20:0/16:1(9Z)); PC(20:0/18:0); PC(20:0/18:1(11Z)); PC(20:0/18:1(9Z)); PC(20:0/18:2(9Z,12Z)); PC(20:0/18:3(6Z,9Z,12Z)); PC(20:0/18:3(9Z,12Z,15Z)); PC(20:0/18:4(6Z,9Z,12Z,15Z)); PC(20:0/20:0); PC(20:0/20:1(11Z)); PC(20:0/20:2(11Z,14Z)); PC(20:0/20:3(5Z,8Z,11Z)); PC(20:0/20:3(8Z,11Z,14Z)); PC(20:0/20:4(5Z,8Z,11Z,14Z)); PC(20:0/20:4(8Z,11Z,14Z,17Z)); PC(20:0/20:5(5Z,8Z,11Z,14Z,17Z)); PC(20:0/22:0); PC(20:0/22:1(13Z)); PC(20:0/22:2(13Z,16Z)); PC(20:0/22:4(7Z,10Z,13Z,16Z)); PC(20:0/22:5(4Z,7Z,10Z,13Z,16Z)); PC(20:0/22:5(7Z,10Z,13Z,16Z,19Z)); PC(20:0/22:6(4Z,7Z,10Z,13Z,16Z,19Z)); PC(20:0/24:0); PC(20:0/24:1(15Z)); PC(20:0/P-16:0); PC(20:0/P-18:0); PC(20:0/P-18:1(11Z)); PC(20:0/P-18:1(9Z)); PC(20:1(11Z)/14:0); PC(20:1(11Z)/14:1(9Z)); PC(20:1(11Z)/15:0); PC(20:1(11Z)/16:0); PC(20:1(11Z)/16:1(9Z)); PC(20:1(11Z)/18:0); PC(20:1(11Z)/18:1(11Z)); PC(20:1(11Z)/18:1(9Z)); PC(20:1(11Z)/18:2(9Z,12Z)); PC(20:1(11Z)/18:3(6Z,9Z,12Z)); PC(20:1(11Z)/18:3(9Z,12Z,15Z)); PC(20:1(11Z)/18:4(6Z,9Z,12Z,15Z)); PC(20:1(11Z)/20:0); PC(20:1(11Z)/20:1(11Z)); PC(20:1(11Z)/20:2(11Z,14Z)); PC(20:1(11Z)/20:3(5Z,8Z,11Z)); PC(20:1(11Z)/20:3(8Z,11Z,14Z)); PC(20:1(11Z)/20:4(5Z,8Z,11Z,14Z)); PC(20:1(11Z)/20:4(8Z,11Z,14Z,17Z)); PC(20:1(11Z)/20:5(5Z,8Z,11Z,14Z,17Z)); PC(20:1(11Z)/22:0); PC(20:1(11Z)/22:1(13Z)); PC(20:1(11Z)/22:2(13Z,16Z)); PC(20:1(11Z)/22:4(7Z,10Z,13Z,16Z)); PC(20:1(11Z)/22:5(4Z,7Z,10Z,13Z,16Z)); PC(20:1(11Z)/22:5(7Z,10Z,13Z,16Z,19Z)); PC(20:1(11Z)/22:6(4Z,7Z,10Z,13Z,16Z,19Z)); PC(20:1(11Z)/24:0); PC(20:1(11Z)/24:1(15Z)); PC(20:1(11Z)/P-16:0); PC(20:1(11Z)/P-18:0); PC(20:1(11Z)/P-18:1(11Z)); PC(20:1(11Z)/P-18:1(9Z)); PC(20:2(11Z,14Z)/14:0); PC(20:2(11Z,14Z)/14:1(9Z)); PC(20:2(11Z,14Z)/15:0); PC(20:2(11Z,14Z)/16:0); PC(20:2(11Z,14Z)/16:1(9Z)); PC(20:2(11Z,14Z)/18:0); PC(20:2(11Z,14Z)/18:1(11Z)); PC(20:2(11Z,14Z)/18:1(9Z)); PC(20:2(11Z,14Z)/18:2(9Z,12Z)); PC(20:2(11Z,14Z)/18:3(6Z,9Z,12Z)); PC(20:2(11Z,14Z)/18:3(9Z,12Z,15Z)); PC(20:2(11Z,14Z)/18:4(6Z,9Z,12Z,15Z)); PC(20:2(11Z,14Z)/20:0); PC(20:2(11Z,14Z)/20:1(11Z)); PC(20:2(11Z,14Z)/20:2(11Z,14Z)); PC(20:2(11Z,14Z)/20:3(5Z,8Z,11Z)); PC(20:2(11Z,14Z)/20:3(8Z,11Z,14Z)); PC(20:2(11Z,14Z)/20:4(5Z,8Z,11Z,14Z)); PC(20:2(11Z,14Z)/20:4(8Z,11Z,14Z,17Z)); PC(20:2(11Z,14Z)/20:5(5Z,8Z,11Z,14Z,17Z)); PC(20:2(11Z,14Z)/22:0); PC(20:2(11Z,14Z)/22:1(13Z)); PC(20:2(11Z,14Z)/22:2(13Z,16Z)); PC(20:2(11Z,14Z)/22:4(7Z,10Z,13Z,16Z)); PC(20:2(11Z,14Z)/22:5(4Z,7Z,10Z,13Z,16Z)); PC(20:2(11Z,14Z)/22:5(7Z,10Z,13Z,16Z,19Z)); PC(20:2(11Z,14Z)/22:6(4Z,7Z,10Z,13Z,16Z,19Z)); PC(20:2(11Z,14Z)/24:0); PC(20:2(11Z,14Z)/24:1(15Z)); PC(20:2(11Z,14Z)/P-16:0); PC(20:2(11Z,14Z)/P-18:0); PC(20:2(11Z,14Z)/P-18:1(11Z)); PC(20:2(11Z,14Z)/P-18:1(9Z)); PC(20:3(5Z,8Z,11Z)/14:0); PC(20:3(5Z,8Z,11Z)/14:1(9Z)); PC(20:3(5Z,8Z,11Z)/15:0); PC(20:3(5Z,8Z,11Z)/16:0); PC(20:3(5Z,8Z,11Z)/16:1(9Z)); PC(20:3(5Z,8Z,11Z)/18:0); PC(20:3(5Z,8Z,11Z)/18:1(11Z)); PC(20:3(5Z,8Z,11Z)/18:1(9Z)); PC(20:3(5Z,8Z,11Z)/18:2(9Z,12Z)); PC(20:3(5Z,8Z,11Z)/18:3(6Z,9Z,12Z)); PC(20:3(5Z,8Z,11Z)/18:3(9Z,12Z,15Z)); PC(20:3(5Z,8Z,11Z)/18:4(6Z,9Z,12Z,15Z)); PC(20:3(5Z,8Z,11Z)/20:0); PC(20:3(5Z,8Z,11Z)/20:1(11Z)); PC(20:3(5Z,8Z,11Z)/20:2(11Z,14Z)); PC(20:3(5Z,8Z,11Z)/20:3(5Z,8Z,11Z)); PC(20:3(5Z,8Z,11Z)/20:3(8Z,11Z,14Z)); PC(20:3(5Z,8Z,11Z)/20:4(5Z,8Z,11Z,14Z)); PC(20:3(5Z,8Z,11Z)/20:4(8Z,11Z,14Z,17Z)); PC(20:3(5Z,8Z,11Z)/20:5(5Z,8Z,11Z,14Z,17Z)); PC(20:3(5Z,8Z,11Z)/22:0); PC(20:3(5Z,8Z,11Z)/22:1(13Z)); PC(20:3(5Z,8Z,11Z)/22:2(13Z,16Z)); PC(20:3(5Z,8Z,11Z)/22:4(7Z,10Z,13Z,16Z)); PC(20:3(5Z,8Z,11Z)/22:5(4Z,7Z,10Z,13Z,16Z)); PC(20:3(5Z,8Z,11Z)/22:5(7Z,10Z,13Z,16Z,19Z)); PC(20:3(5Z,8Z,11Z)/22:6(4Z,7Z,10Z,13Z,16Z,19Z)); PC(20:3(5Z,8Z,11Z)/24:0); PC(20:3(5Z,8Z,11Z)/24:1(15Z)); PC(20:3(5Z,8Z,11Z)/P-16:0); PC(20:3(5Z,8Z,11Z)/P-18:0); PC(20:3(5Z,8Z,11Z)/P-18:1(11Z)); PC(20:3(5Z,8Z,11Z)/P-18:1(9Z)); PC(20:3(8Z,11Z,14Z)/14:0); PC(20:3(8Z,11Z,14Z)/14:1(9Z)); PC(20:3(8Z,11Z,14Z)/15:0); PC(20:3(8Z,11Z,14Z)/16:0); PC(20:3(8Z,11Z,14Z)/16:1(9Z)); PC(20:3(8Z,11Z,14Z)/18:0); PC(20:3(8Z,11Z,14Z)/18:1(11Z)); PC(20:3(8Z,11Z,14Z)/18:1(9Z)); PC(20:3(8Z,11Z,14Z)/18:2(9Z,12Z)); PC(20:3(8Z,11Z,14Z)/18:3(6Z,9Z,12Z)); PC(20:3(8Z,11Z,14Z)/18:3(9Z,12Z,15Z)); PC(20:3(8Z,11Z,14Z)/18:4(6Z,9Z,12Z,15Z)); PC(20:3(8Z,11Z,14Z)/20:0); PC(20:3(8Z,11Z,14Z)/20:2(11Z,14Z)); PC(20:3(8Z,11Z,14Z)/20:3(5Z,8Z,11Z)); PC(20:3(8Z,11Z,14Z)/20:3(8Z,11Z,14Z)); PC(20:3(8Z,11Z,14Z)/20:4(5Z,8Z,11Z,14Z)); PC(20:3(8Z,11Z,14Z)/20:4(8Z,11Z,14Z,17Z)); PC(20:3(8Z,11Z,14Z)/20:5(5Z,8Z,11Z,14Z,17Z)); PC(20:3(8Z,11Z,14Z)/22:0); PC(20:3(8Z,11Z,14Z)/22:1(13Z)); PC(20:3(8Z,11Z,14Z)/22:2(13Z,16Z)); PC(20:3(8Z,11Z,14Z)/22:4(7Z,10Z,13Z,16Z)); PC(20:3(8Z,11Z,14Z)/22:5(4Z,7Z,10Z,13Z,16Z)); PC(20:3(8Z,11Z,14Z)/22:5(7Z,10Z,13Z,16Z,19Z)); PC(20:3(8Z,11Z,14Z)/22:6(4Z,7Z,10Z,13Z,16Z,19Z)); PC(20:3(8Z,11Z,14Z)/24:0); PC(20:3(8Z,11Z,14Z)/24:1(15Z)); PC(20:3(8Z,11Z,14Z)/P-16:0); PC(20:3(8Z,11Z,14Z)/P-18:0); PC(20:3(8Z,11Z,14Z)/P-18:1(11Z)); PC(20:3(8Z,11Z,14Z)/P-18:1(9Z)); PC(20:4(5Z,8Z,11Z,14Z)/14:0); PC(20:4(5Z,8Z,11Z,14Z)/14:1(9Z)); PC(20:4(5Z,8Z,11Z,14Z)/15:0); PC(20:4(5Z,8Z,11Z,14Z)/16:0); PC(20:4(5Z,8Z,11Z,14Z)/16:1(9Z)); PC(20:4(5Z,8Z,11Z,14Z)/18:0); PC(20:4(5Z,8Z,11Z,14Z)/18:1(11Z)); PC(20:4(5Z,8Z,11Z,14Z)/18:1(9Z)); PC(20:4(5Z,8Z,11Z,14Z)/18:2(9Z,12Z)); PC(20:4(5Z,8Z,11Z,14Z)/18:3(6Z,9Z,12Z)); PC(20:4(5Z,8Z,11Z,14Z)/18:3(9Z,12Z,15Z)); PC(20:4(5Z,8Z,11Z,14Z)/18:4(6Z,9Z,12Z,15Z)); PC(20:4(5Z,8Z,11Z,14Z)/20:0); PC(20:4(5Z,8Z,11Z,14Z)/20:1(11Z)); PC(20:4(5Z,8Z,11Z,14Z)/20:2(11Z,14Z)); PC(20:4(5Z,8Z,11Z,14Z)/20:3(5Z,8Z,11Z)); PC(20:4(5Z,8Z,11Z,14Z)/20:3(8Z,11Z,14Z)); PC(20:4(5Z,8Z,11Z,14Z)/20:4(5Z,8Z,11Z,14Z)); PC(20:4(5Z,8Z,11Z,14Z)/20:4(8Z,11Z,14Z,17Z)); PC(20:4(5Z,8Z,11Z,14Z)/20:5(5Z,8Z,11Z,14Z,17Z)); PC(20:4(5Z,8Z,11Z,14Z)/22:0); PC(20:4(5Z,8Z,11Z,14Z)/22:1(13Z)); PC(20:4(5Z,8Z,11Z,14Z)/22:2(13Z,16Z)); PC(20:4(5Z,8Z,11Z,14Z)/22:4(7Z,10Z,13Z,16Z)); PC(20:4(5Z,8Z,11Z,14Z)/22:5(4Z,7Z,10Z,13Z,16Z)); PC(20:4(5Z,8Z,11Z,14Z)/22:5(7Z,10Z,13Z,16Z,19Z)); PC(20:4(5Z,8Z,11Z,14Z)/22:6(4Z,7Z,10Z,13Z,16Z,19Z)); PC(20:4(5Z,8Z,11Z,14Z)/24:0); PC(20:4(5Z,8Z,11Z,14Z)/24:1(15Z)); PC(20:4(5Z,8Z,11Z,14Z)/P-16:0); PC(20:4(5Z,8Z,11Z,14Z)/P-18:0); PC(20:4(5Z,8Z,11Z,14Z)/P-18:1(11Z)); PC(20:4(5Z,8Z,11Z,14Z)/P-18:1(9Z)); PC(20:4(8Z,11Z,14Z,17Z)/14:0); PC(20:4(8Z,11Z,14Z,17Z)/14:1(9Z)); PC(20:4(8Z,11Z,14Z,17Z)/15:0); PC(20:4(8Z,11Z,14Z,17Z)/16:0); PC(20:4(8Z,11Z,14Z,17Z)/16:1(9Z)); PC(20:4(8Z,11Z,14Z,17Z)/18:0); PC(20:4(8Z,11Z,14Z,17Z)/18:1(11Z)); PC(20:4(8Z,11Z,14Z,17Z)/18:1(9Z)); PC(20:4(8Z,11Z,14Z,17Z)/18:2(9Z,12Z)); PC(20:4(8Z,11Z,14Z,17Z)/18:3(6Z,9Z,12Z)); PC(20:4(8Z,11Z,14Z,17Z)/18:3(9Z,12Z,15Z)); PC(20:4(8Z,11Z,14Z,17Z)/18:4(6Z,9Z,12Z,15Z)); PC(20:4(8Z,11Z,14Z,17Z)/20:0); PC(20:4(8Z,11Z,14Z,17Z)/20:1(11Z)); PC(20:4(8Z,11Z,14Z,17Z)/20:2(11Z,14Z)); PC(20:4(8Z,11Z,14Z,17Z)/20:3(5Z,8Z,11Z)); PC(20:4(8Z,11Z,14Z,17Z)/20:3(8Z,11Z,14Z)); PC(20:4(8Z,11Z,14Z,17Z)/20:4(5Z,8Z,11Z,14Z)); PC(20:4(8Z,11Z,14Z,17Z)/20:4(8Z,11Z,14Z,17Z)); PC(20:4(8Z,11Z,14Z,17Z)/20:5(5Z,8Z,11Z,14Z,17Z)); PC(20:4(8Z,11Z,14Z,17Z)/22:0); PC(20:4(8Z,11Z,14Z,17Z)/22:1(13Z)); PC(20:4(8Z,11Z,14Z,17Z)/22:2(13Z,16Z)); PC(20:4(8Z,11Z,14Z,17Z)/22:4(7Z,10Z,13Z,16Z)); PC(20:4(8Z,11Z,14Z,17Z)/22:5(4Z,7Z,10Z,13Z,16Z)); PC(20:4(8Z,11Z,14Z,17Z)/22:5(7Z,10Z,13Z,16Z,19Z)); PC(20:4(8Z,11Z,14Z,17Z)/22:6(4Z,7Z,10Z,13Z,16Z,19Z)); PC(20:4(8Z,11Z,14Z,17Z)/24:0); PC(20:4(8Z,11Z,14Z,17Z)/24:1(15Z)); PC(20:4(8Z,11Z,14Z,17Z)/P-16:0); PC(20:4(8Z,11Z,14Z,17Z)/P-18:0); PC(20:4(8Z,11Z,14Z,17Z)/P-18:1(11Z)); PC(20:4(8Z,11Z,14Z,17Z)/P-18:1(9Z)); PC(20:5(5Z,8Z,11Z,14Z,17Z)/14:0); PC(20:5(5Z,8Z,11Z,14Z,17Z)/14:1(9Z)); PC(20:5(5Z,8Z,11Z,14Z,17Z)/15:0); PC(20:5(5Z,8Z,11Z,14Z,17Z)/16:0); PC(20:5(5Z,8Z,11Z,14Z,17Z)/16:1(9Z)); PC(20:5(5Z,8Z,11Z,14Z,17Z)/18:0); PC(20:5(5Z,8Z,11Z,14Z,17Z)/18:1(11Z)); PC(20:5(5Z,8Z,11Z,14Z,17Z)/18:1(9Z)); PC(20:5(5Z,8Z,11Z,14Z,17Z)/18:2(9Z,12Z)); PC(20:5(5Z,8Z,11Z,14Z,17Z)/18:3(6Z,9Z,12Z)); PC(20:5(5Z,8Z,11Z,14Z,17Z)/18:3(9Z,12Z,15Z)); PC(20:5(5Z,8Z,11Z,14Z,17Z)/18:4(6Z,9Z,12Z,15Z)); PC(20:5(5Z,8Z,11Z,14Z,17Z)/20:0); PC(20:5(5Z,8Z,11Z,14Z,17Z)/20:1(11Z)); PC(20:5(5Z,8Z,11Z,14Z,17Z)/20:2(11Z,14Z)); PC(20:5(5Z,8Z,11Z,14Z,17Z)/20:3(5Z,8Z,11Z)); PC(20:5(5Z,8Z,11Z,14Z,17Z)/20:3(8Z,11Z,14Z)); PC(20:5(5Z,8Z,11Z,14Z,17Z)/20:4(5Z,8Z,11Z,14Z)); PC(20:5(5Z,8Z,11Z,14Z,17Z)/20:4(8Z,11Z,14Z,17Z)); PC(20:5(5Z,8Z,11Z,14Z,17Z)/20:5(5Z,8Z,11Z,14Z,17Z)); PC(20:5(5Z,8Z,11Z,14Z,17Z)/22:0); PC(20:5(5Z,8Z,11Z,14Z,17Z)/22:1(13Z)); PC(20:5(5Z,8Z,11Z,14Z,17Z)/22:2(13Z,16Z)); PC(20:5(5Z,8Z,11Z,14Z,17Z)/22:4(7Z,10Z,13Z,16Z)); PC(20:5(5Z,8Z,11Z,14Z,17Z)/22:5(4Z,7Z,10Z,13Z,16Z)); PC(20:5(5Z,8Z,11Z,14Z,17Z)/22:5(7Z,10Z,13Z,16Z,19Z)); PC(20:5(5Z,8Z,11Z,14Z,17Z)/22:6(4Z,7Z,10Z,13Z,16Z,19Z)); PC(20:5(5Z,8Z,11Z,14Z,17Z)/24:0); PC(20:5(5Z,8Z,11Z,14Z,17Z)/24:1(15Z)); PC(20:5(5Z,8Z,11Z,14Z,17Z)/P-16:0); PC(20:5(5Z,8Z,11Z,14Z,17Z)/P-18:0); PC(20:5(5Z,8Z,11Z,14Z,17Z)/P-18:1(11Z)); PC(20:5(5Z,8Z,11Z,14Z,17Z)/P-18:1(9Z)); PC(22:0/14:0); PC(22:0/14:1(9Z)); PC(22:0/15:0); PC(22:0/16:0); PC(22:0/16:1(9Z)); PC(22:0/18:0); PC(22:0/18:1(11Z)); PC(22:0/18:1(9Z)); PC(22:0/18:2(9Z,12Z)); PC(22:0/18:3(6Z,9Z,12Z)); PC(22:0/18:3(9Z,12Z,15Z)); PC(22:0/18:4(6Z,9Z,12Z,15Z)); PC(22:0/20:0); PC(22:0/20:1(11Z)); PC(22:0/20:2(11Z,14Z)); PC(22:0/20:3(5Z,8Z,11Z)); PC(22:0/20:3(8Z,11Z,14Z)); PC(22:0/20:4(5Z,8Z,11Z,14Z)); PC(22:0/20:4(8Z,11Z,14Z,17Z)); PC(22:0/20:5(5Z,8Z,11Z,14Z,17Z)); PC(22:0/22:0); PC(22:0/22:1(13Z)); PC(22:0/22:2(13Z,16Z)); PC(22:0/22:4(7Z,10Z,13Z,16Z)); PC(22:0/22:5(4Z,7Z,10Z,13Z,16Z)); PC(22:0/22:5(7Z,10Z,13Z,16Z,19Z)); PC(22:0/22:6(4Z,7Z,10Z,13Z,16Z,19Z)); PC(22:0/24:0); PC(22:0/24:1(15Z)); PC(22:0/P-16:0); PC(22:0/P-18:0); PC(22:0/P-18:1(11Z)); PC(22:0/P-18:1(9Z)); PC(22:1(13Z)/14:0); PC(22:1(13Z)/14:1(9Z)); PC(22:1(13Z)/15:0); PC(22:1(13Z)/16:0); PC(22:1(13Z)/16:1(9Z)); PC(22:1(13Z)/18:0); PC(22:1(13Z)/18:1(9Z)); PC(22:1(13Z)/18:2(9Z,12Z)); PC(22:1(13Z)/18:3(6Z,9Z,12Z)); PC(22:1(13Z)/18:3(9Z,12Z,15Z)); PC(22:1(13Z)/18:4(6Z,9Z,12Z,15Z)); PC(22:1(13Z)/20:0); PC(22:1(13Z)/20:1(11Z)); PC(22:1(13Z)/20:2(11Z,14Z)); PC(22:1(13Z)/20:3(5Z,8Z,11Z)); PC(22:1(13Z)/20:3(8Z,11Z,14Z)); PC(22:1(13Z)/20:4(5Z,8Z,11Z,14Z)); PC(22:1(13Z)/20:4(8Z,11Z,14Z,17Z)); PC(22:1(13Z)/20:5(5Z,8Z,11Z,14Z,17Z)); PC(22:1(13Z)/22:0); PC(22:1(13Z)/22:1(13Z)); PC(22:1(13Z)/22:2(13Z,16Z)); PC(22:1(13Z)/22:4(7Z,10Z,13Z,16Z)); PC(22:1(13Z)/22:5(4Z,7Z,10Z,13Z,16Z)); PC(22:1(13Z)/22:5(7Z,10Z,13Z,16Z,19Z)); PC(22:1(13Z)/22:6(4Z,7Z,10Z,13Z,16Z,19Z)); PC(22:1(13Z)/24:0); PC(22:1(13Z)/24:1(15Z))